SRR9205540.asm1 (Gibbons-Lab/2021_microbiome_course_data): Anaplerotic Reactions
Organism: an organism or community that the file does not name
5 reactions and 5 genes.
The model file names no subsystems; reactions are grouped by the subsystem or pathway that their identifiers have in BiGG, VMH, KEGG or MetaCyc, so a group may be only a fragment of its pathway.

- L-Malate + NAD+ → CO2 + NADH + Pyruvate in the cytosol. Malic enzyme (NAD) (EC 1.1.1.38, 1.1.1.39), encoded by k141_68_40.
- L-Malate + NADP+ → CO2 + NADPH + Pyruvate in the cytosol. Malic enzyme (NADP) (EC 1.1.1.40), encoded by k141_68_40.
- H2O + Diphosphate → H+ + 2 Phosphate in the cytosol. Inorganic diphosphatase (EC 3.6.1.1), encoded by k141_17_63 or k141_32_46 or k141_42_299.
- H2O + Inorganic triphosphate → H+ + Phosphate + Diphosphate in the cytosol. Inorganic triphosphatase (EC 3.6.1.25), encoded by k141_42_299.
- ATP + Oxaloacetate → ADP + CO2 + Phosphoenolpyruvate in the cytosol. Phosphoenolpyruvate carboxykinase (EC 4.1.1.49), encoded by k141_44_74.